Butanoate metabolism in Clostridium beijerinckii ATCC 35702
Subsystem of Clostridium_beijerinckii_ATCC_35702_SA-1_SEED_model (marcelo-nd/bacarena_DF), a genome-scale metabolic model of Clostridium beijerinckii ATCC 35702. It holds 8 reactions and 15 genes.
The model file names no subsystems; reactions are grouped by the subsystem or pathway that their identifiers have in BiGG, VMH, KEGG or MetaCyc, so a group may be only a fragment of its pathway.

reaction | equation | compartment | EC | gene rule | PMID
rxn02112_c0: R Butane 2 3 diol NAD plus oxidoreductase | NAD + BDOH <=> NADH + H+ + ACTN | cytosol_0 | 1.1.1.4 | fig|864803.3.peg.1527 | -
rxn02115_c0: Acetoin racemase | ACTN <=> (S)-Acetoin | cytosol_0 | 5.1.2.4 | fig|864803.3.peg.578 or fig|864803.3.peg.573 or fig|864803.3.peg.1200 or fig|864803.3.peg.235 or fig|864803.3.peg.577 | -
rxn02527_c0: rxn02527 | NADH + H+ + Butanal <=> NAD + n-Butanol | cytosol_0 | 1.1.1.- | fig|864803.3.peg.2014 and unknown gene | -
rxn00988_c0: Acetoacetate:CoA ligase (AMP-forming) | ATP + CoA + Acetoacetate => PPi + AMP + H+ + Acetoacetyl-CoA | cytosol_0 | 6.2.1.16 | (fig|864803.3.peg.715 or fig|864803.3.peg.717 or fig|864803.3.peg.2187) and unknown gene | -
rxn03641_c0: acetyl-CoA: 4-hydroxybutanoate CoA transferase | Acetyl-CoA + 4-Hydroxybutanoate <=> Acetate + 4-Hydroxybutyryl-CoA | cytosol_0 | 2.8.3.- | fig|864803.3.peg.2194 | -
rxn03642_c0: 4 hydroxybutanoyl CoA hydro lyase | 4-Hydroxybutyryl-CoA <=> H2O + 3-Butenoyl-CoA | cytosol_0 | 4.2.1.120 | fig|864803.3.peg.2191 | -
rxn02171_c0: Vinylacetyl-CoA delta3-delta2-isomerase | 3-Butenoyl-CoA <=> Crotonyl-CoA | cytosol_0 | 5.3.3.3 | fig|864803.3.peg.2191 | -
rxn01236_c0: ATP butanoate 1 phosphotransferase | ATP + Butyrate <=> ADP + Butanoylphosphate | cytosol_0 | 2.7.2.7 | fig|864803.3.peg.213 or fig|864803.3.peg.4843 or fig|864803.3.peg.4212 | -